Organism: Saccharomyces cerevisiae S288C
Source: YMDB

Proteins
Probable 1-acyl-sn-glycerol-3-phosphate acyltransferase (SLC1, YDL052C, P33333); Glycerol-3-phosphate O-acyltransferase 1 (GPT1, YBL011W, P32784); Glycerol-3-phosphate O-acyltransferase 2 (GPT2, YKR067W, P36148); Lysophospholipid acyltransferase (ALE1, YOR175C, Q08548); CDP-diacylglycerol--glycerol-3-phosphate 3-phosphatidyltransferase (PGS1, YCL004W, P25578); Phosphatidate cytidylyltransferase (CDS1, YBR029C, P38221); Cardiolipin synthase (CRD1, YDL142C, Q07560); Lipase 5 (TGL5, YOR081C, Q12043); Lipase 4 (TGL4, YKR089C, P36165); Phosphatidylglycerophosphatase GEP4, mitochondrial (GEP4, YHR100C, P38812); Taz1p (N1NWI7); Cld1p (N1P9W4); Mitochondrial distribution and morphology protein 35 (MDM35, YKL053C-A, O60200); Mitochondrial distribution and morphology protein 10 (MDM10, YAL010C, P18409); Maintenance of mitochondrial morphology protein 1 (MMM1, YLL006W, P41800); Mitochondrial distribution and morphology protein 34 (MDM34, YGL219C, P53083); Phosphatidate cytidylyltransferase, mitochondrial (TAM41, YGR046W, P53230); Protein UPS1, mitochondrial (UPS1, YLR193C, Q05776); Lysophosphatidic acid:oleoyl-CoA acyltransferase 1 (LOA1, YPR139C, Q06508); Mitochondrial distribution and morphology protein 12 (MDM12, YOL009C, Q92328)

Metabolites
Coenzyme A; Glycerol 3-phosphate; Pyrophosphate; LPA(16:0/0:0); Cytidine triphosphate; Palmityl-CoA; Dihydroxyacetone phosphate; Cytidine monophosphate; NADPH; NADP; hexadec-2-enoyl-CoA; palmitoyl-CoA; hydron; water; phosphate; PA(16:0/16:1(9Z)); CL(10:0/12:0/22:1(9Z)/28:0); 1-MLCL(0:0/16:0/16:0/16:0); 2-MLCL(16:0/16:0/16:0/0:0); CDP-DG(10:0/12:0); CDP-DG(22:1(9Z)/28:0); PA(10:0/12:0); PGP(16:0/16:0); PG(16:0/16:0); Glycerone phosphate

Reactions of these enzymes among the pathway's metabolites
1. PA(10:0/12:0) + Hydrogen Ion + Cytidine triphosphate => Pyrophosphate + CDP-DG(10:0/12:0); enzyme: Phosphatidate cytidylyltransferase (CDS1), Phosphatidate cytidylyltransferase, mitochondrial (TAM41)
2. CDP-DG(10:0/12:0) + Glycerol 3-phosphate => PGP(16:0/16:0) + Hydrogen Ion + Cytidine monophosphate; enzyme: CDP-diacylglycerol--glycerol-3-phosphate 3-phosphatidyltransferase (PGS1)
3. PGP(16:0/16:0) + water => phosphate + PG(16:0/16:0); enzyme: Phosphatidylglycerophosphatase GEP4, mitochondrial (GEP4)
4. PG(16:0/16:0) + CDP-DG(22:1(9Z)/28:0) => Cytidine monophosphate + Hydrogen Ion + CL(10:0/12:0/22:1(9Z)/28:0); enzyme: Cardiolipin synthase (CRD1)
5. CL(10:0/12:0/22:1(9Z)/28:0) => 1-MLCL(0:0/16:0/16:0/16:0); enzyme: Cld1p (N1P9W4)
6. 2-MLCL(16:0/16:0/16:0/0:0) => CL(10:0/12:0/22:1(9Z)/28:0); enzyme: Taz1p (N1NWI7)

Pathway: Cardiolipin Biosynthesis CL(10:0/12:0/22:1(9Z)/28:0) (PW003973)